AGORA2 Helicobacter pylori GAM103Bi: Pentose and glucuronate interconversions
Organism: Helicobacter pylori GAM103Bi
5 reactions and 6 genes.
Reactions are grouped by the subsystem they have in other AGORA2 strains.

- L-arabinose ⇌ L-Ribulose in the cytoplasm. L-arabinose isomerase (EC 5.3.1.4), encoded by HMPREF1393_RS09330.
- 2-Dehydro-3-deoxy-D-gluconate + ATP → 2-Dehydro-3-deoxy-D-gluconate 6-phosphate + ADP + proton in the cytoplasm. 2-dehydro-3-deoxygluconokinase (EC 2.7.1.178, 2.7.1.45), encoded by HMPREF1393_RS07100.
- D-ribose ⇌ D-ribulose in the cytoplasm. D ribose aldose ketose isomerase, encoded by HMPREF1393_RS05765.
- L-Ribulose 5-phosphate ⇌ L-Xylulose 5-phosphate in the cytoplasm. L-ribulose-5-phosphate 3-epimerase, encoded by 1159021.3.489_38.peg.
- aldehydo-D-xylose ⇌ D-xylulose in the cytoplasm. xylose isomerase (EC 5.3.1.5), encoded by WP_001926233.1 or HMPREF1393_RS06065.

Genes: HMPREF1393_RS09330, HMPREF1393_RS07100, HMPREF1393_RS05765, 1159021.3.489_38.peg, WP_001926233.1, HMPREF1393_RS06065